Pathway: Mycolic acid biosynthesis - Dysgonomonas sp. HDW5B
KEGG pathway dyh00074
Organism: Dysgonomonas sp. HDW5B (Prokaryotes > Bacteria > Bacteroidota > Dysgonomonas)
Derived from the reference map by orthology, which does not show that the pathway is active here.
Only part of this genome's gene assignments is listed here.
Class: Metabolism > Lipid metabolism

## Reactions
* Malonyl-CoA + Acyl-carrier protein => Malonyl-[acyl-carrier protein]. Malonyl-CoA + Acyl-carrier protein <=> CoA + Malonyl-[acyl-carrier protein] (R01626, EC 2.3.1.39). Catalysed by [acyl-carrier-protein] S-malonyltransferase: fabD (G7051_11460).

## Other genes on the map
* G7051_00900: acyl-ACP desaturase [K03921; EC 1.14.19.2, 1.14.19.11, 1.14.19.26]
